Pathway: Fructose and mannose metabolism - Pseudoalteromonas sp. R3
KEGG pathway psrr00051
Organism: Pseudoalteromonas sp. R3 (Prokaryotes > Bacteria > other Gammaproteobacteria > Pseudoalteromonas)
The steps and any description are KEGG's general ones. This genome's genes are matched to them by orthology.
Class: Metabolism > Carbohydrate metabolism

Reactions
  D-Mannose 1-phosphate => GDP-mannose. GTP + D-Mannose 1-phosphate <=> Diphosphate + GDP-mannose (R00885, EC 2.7.7.13). Catalysed by mannose-1-phosphate guanylyltransferase: ELR70_18900; mannose-1-phosphate guanylyltransferase: ELR70_20380.
  D-Fructose => D-Fructose 6-phosphate. ATP + D-Fructose <=> ADP + D-Fructose 6-phosphate (R00760, EC 2.7.1.4). Catalysed by fructokinase: ELR70_01995.
  D-Fructose 6-phosphate => D-Fructose 1,6-bisphosphate. ATP + D-Fructose 6-phosphate <=> ADP + D-Fructose 1,6-bisphosphate (R00756, EC 2.7.1.11). Catalysed by 6-phosphofructokinase 1: ELR70_10785.
  D-Fructose 1,6-bisphosphate => D-Fructose 6-phosphate. D-Fructose 1,6-bisphosphate + H2O <=> D-Fructose 6-phosphate + Orthophosphate (R00762, EC 3.1.3.11). Catalysed by fructose-1,6-bisphosphatase I: ELR70_07250.
  D-Glyceraldehyde 3-phosphate <=> Glycerone phosphate (R01015, EC 5.3.1.1). Catalysed by triosephosphate isomerase (TIM): ELR70_17360.
